One subsystem of Path2Models BMID000000141376, a genome-scale metabolic model of Phenylobacterium zucineum (strain HLK1): 1 reaction and 1 gene.
The model assigns no subsystems; reactions are grouped by the KEGG pathway of their KEGG reaction, so a group may be only a fragment of its pathway. Arrows are two-way because the pipeline did not curate directions.

reaction | equation | compartment | EC | gene rule | PMID
R05440 | H(+) + NADH(2-) + ethylbenzene + dioxygen <=> cis-1,2-dihydro-3-ethylcatechol + NAD(+) | intracellular | 1.14.12.- | PHZ_c0214 | -

Subsystem: Ethylbenzene degradation